A KEGG organism pathway
Organism: Campylobacter jejuni subsp. doylei 269.97 (Prokaryotes > Bacteria > Campylobacterota > Campylobacter)
Projected from a reference pathway through KEGG orthologs, so not all of it need apply to this organism.

## Reaction sequence 1
1) 5-Phospho-alpha-D-ribose 1-diphosphate <=> 1-(5-Phospho-D-ribosyl)-ATP. 1-(5-Phospho-D-ribosyl)-ATP + Diphosphate <=> ATP + 5-Phospho-alpha-D-ribose 1-diphosphate (R01071, EC 2.4.2.17). Catalysed by ATP phosphoribosyltransferase: hisG (JJD26997_1950).
2) 1-(5-Phospho-D-ribosyl)-ATP => Phosphoribosyl-AMP. 1-(5-Phospho-D-ribosyl)-ATP + H2O <=> Phosphoribosyl-AMP + Diphosphate (R04035, EC 3.6.1.31). Catalysed by phosphoribosyl-AMP cyclohydrolase / phosphoribosyl-ATP pyrophosphohydrolase: hisI (JJD26997_1958).
3) Phosphoribosyl-AMP => 5-(5-Phospho-D-ribosylaminoformimino)-1-(5-phosphoribosyl)-imidazole-4-carboxamide. Phosphoribosyl-AMP + H2O <=> 5-(5-Phospho-D-ribosylaminoformimino)-1-(5-phosphoribosyl)-imidazole-4-carboxamide (R04037, EC 3.5.4.19). Catalysed by phosphoribosyl-AMP cyclohydrolase / phosphoribosyl-ATP pyrophosphohydrolase: hisI.
4) 5-(5-Phospho-D-ribosylaminoformimino)-1-(5-phosphoribosyl)-imidazole-4-carboxamide <=> N-(5'-Phospho-D-1'-ribulosylformimino)-5-amino-1-(5''-phospho-D-ribosyl)-4-imidazolecarboxamide (R04640, EC 5.3.1.16). Catalysed by phosphoribosylformimino-5-aminoimidazole carboxamide ribotide isomerase: JJD26997_1956.
5) N-(5'-Phospho-D-1'-ribulosylformimino)-5-amino-1-(5''-phospho-D-ribosyl)-4-imidazolecarboxamide => D-erythro-1-(Imidazol-4-yl)glycerol 3-phosphate. N-(5'-Phospho-D-1'-ribulosylformimino)-5-amino-1-(5''-phospho-D-ribosyl)-4-imidazolecarboxamide + L-Glutamine <=> D-erythro-1-(Imidazol-4-yl)glycerol 3-phosphate + 1-(5'-Phosphoribosyl)-5-amino-4-imidazolecarboxamide + L-Glutamate (R04558, EC 4.3.2.10). Catalysed by imidazole glycerol-phosphate synthase subunit HisF: hisF-1 (JJD26997_0401), hisF-2 (JJD26997_1957); imidazole glycerol-phosphate synthase subunit HisH: hisH-1 (JJD26997_0399), hisH (JJD26997_1955).
6) D-erythro-1-(Imidazol-4-yl)glycerol 3-phosphate => 3-(Imidazol-4-yl)-2-oxopropyl phosphate. D-erythro-1-(Imidazol-4-yl)glycerol 3-phosphate <=> 3-(Imidazol-4-yl)-2-oxopropyl phosphate + H2O (R03457, EC 4.2.1.19). Catalysed by imidazoleglycerol-phosphate dehydratase / histidinol-phosphatase: hisB (JJD26997_1952).
7) 3-(Imidazol-4-yl)-2-oxopropyl phosphate <=> L-Histidinol phosphate. L-Histidinol phosphate + 2-Oxoglutarate <=> 3-(Imidazol-4-yl)-2-oxopropyl phosphate + L-Glutamate (R03243, EC 2.6.1.9). Catalysed by histidinol-phosphate aminotransferase: hisC (JJD26997_1646).
8) L-Histidinol phosphate => L-Histidinol. L-Histidinol phosphate + H2O <=> L-Histidinol + Orthophosphate (R03013, EC 3.1.3.15). Catalysed by imidazoleglycerol-phosphate dehydratase / histidinol-phosphatase: hisB.
9) L-Histidinol => L-Histidinal. L-Histidinol + NAD+ <=> L-Histidinal + NADH + H+ (R03012, EC 1.1.1.23). Catalysed by histidinol dehydrogenase: hisD (JJD26997_1951).
10) L-Histidinal => L-Histidine. L-Histidinal + H2O + NAD+ <=> L-Histidine + NADH + H+ (R01163, EC 1.1.1.23). Catalysed by histidinol dehydrogenase: hisD.

Name of this pathway: Histidine metabolism - Campylobacter jejuni subsp. doylei 269.97
KEGG pathway cjd00340
Class: Metabolism > Amino acid metabolism

## Modules complete in this genome
- Histidine biosynthesis, PRPP => histidine (M00026)
